AGORA2 Burkholderia cenocepacia AU 1054: Reactions with no subsystem
Organism: Burkholderia cenocepacia AU 1054
27 reactions and 26 genes.

1. ATP synthase (four protons for one ATP), periplasmatic
   ADP [cytosol] + 4 H+ [periplasm] + phosphate [cytosol] → ATP [cytosol] + H2O [cytosol] + 3 H+ [cytosol]

2. cytochrome-c oxidase (2 protons), EC 1.9.3.1
   2 Ferrocytochrome C + 2 H+ + 0.5 O2 → 2 Ferricytochrome c + H2O  (cytosol)
   Genes: (BCEN_RS06375 or BCEN_RS11125) or (BCEN_RS11120 or BCEN_RS06385 or BCEN_RS06380) or (BCEN_RS06380 or BCEN_RS11100 or BCEN_RS06385) or WP_011546276.1

3. cytochrome-c oxidase (H+/e- = 2), periplasmatic
   2 Ferrocytochrome C [cytosol] + 6 H+ [cytosol] + 0.5 O2 [cytosol] → 2 Ferricytochrome c [cytosol] + H2O [cytosol] + 4 H+ [periplasm]

4. cytochrome oxidase bd (ubiquinol-8: 2 protons), periplasmatic
   2 H+ [cytosol] + 0.5 O2 [cytosol] + Ubiquinol-8 [cytosol] → H2O [cytosol] + 2 H+ [periplasm] + Ubiquinone-8 [cytosol]

5. formate dehydrogenase (quinone-8: 2 protons), periplasmatic
   Formate [cytosol] + 3 H+ [cytosol] + Ubiquinone-8 [cytosol] → CO2 [cytosol] + 2 H+ [periplasm] + Ubiquinol-8 [cytosol]

6. FMNH2-dependent monooxygenase, EC 1.14.14.5
   Reduced FMN + Isethionic acid + O2 → FMN + glycolaldehyde + H2O + H+ + Sulfite  (cytosol)
   Genes: BCEN_RS20415 or WP_011547821.1 or BCEN_RS05350 or BCEN_RS19560 or ssuD [WP_011545310.1] or WP_011547666.1

7. FMNH2-dependent monooxygenase (methanesulfonate), EC 1.14.14.34, 1.14.14.5, 1.14.14.
   Reduced FMN + methanesulfonate + O2 → formaldehyde + FMN + H2O + H+ + Sulfite  (cytosol)
   Genes: WP_011547666.1 or ssuD [WP_011545310.1] or BCEN_RS19560 or WP_011547821.1 or BCEN_RS05350 or BCEN_RS20415

8. FMNH2-dependent monooxygenase (ethanesulfonate)
   ethanesulfonate + Reduced FMN + O2 → Acetaldehyde + FMN + H2O + H+ + Sulfite  (cytosol)
   Genes: BCEN_RS05350 or WP_011547821.1 or BCEN_RS20415 or BCEN_RS19560 or WP_011547666.1 or ssuD [WP_011545310.1]

9. FMNH2-dependent monooxygenase (butanesulfonate), EC 1.14.14.5
   butanesulfonate + Reduced FMN + O2 → Butanal + FMN + H2O + H+ + Sulfite  (cytosol)
   Genes: BCEN_RS19560 or ssuD [WP_011545310.1] or WP_011547666.1 or BCEN_RS20415 or BCEN_RS05350 or WP_011547821.1

10. FMN-dependent monooxygenase (hexanesulfonate)
   Reduced FMN + hexanesulfonate + O2 → FMN + H2O + H+ + hexanal + Sulfite  (cytosol)
   Genes: BCEN_RS19560 or ssuD [WP_011545310.1] or WP_011547666.1 or BCEN_RS20415 or WP_011547821.1 or BCEN_RS05350

11. FMNH2-dependent monooxygenase (sulfoacetate)
   Reduced FMN + O2 + sulfoacetate → FMN + glyoxylate + H2O + H+ + Sulfite  (cytosol)
   Genes: WP_011547821.1 or BCEN_RS05350 or BCEN_RS20415 or WP_011547666.1 or ssuD [WP_011545310.1] or BCEN_RS19560

12. Fe2 NAD oxidoreductase
   2 Fe2+ + H+ + NAD+ ⇌ 2 Fe3+ + NADH  (cytosol)
   Genes: BCEN_RS01210

13. bio1
   0.0030965 10-Formyltetrahydrofolate + 0.0030965 2-Demethylmenaquinone 8 + 0.0030965 5-Methyltetrahydrofolate + 0.0030965 acyl carrier protein + 0.025011 Peptidoglycan polymer (n subunits) + 0.0030965 Adenosylcobalamin + 0.42793 L-alanine + 0.0030965 S-Adenosyl-L-methionine + 0.2467 L-arginine + 0.20083 L-asparagine + 0.20083 L-aspartate + 40.1102 ATP + 0.0030965 calcium(2+) + 0.0030965 Chloride + 0.010648 cardiolipin (tetraoctadecanoyl, n-C18:0) + 0.010648 cardiolipin (14-methyl-hexadecanoyl, anteiso-C17) + 0.010648 cardiolipin (15-methyl-hexadecanoyl, iso-C17) + 0.0030965 CoA + 0.0030965 Co2+ + 0.025011 core oligosaccharide lipid A + 0.084104 CTP + 0.0030965 Cu2+ + 0.076147 L-cysteine + 0.010604 dATP + 0.021432 dCTP + 0.021432 dGTP + DNA replication + 0.02504 dTDP-L-rhamnose + 0.010604 dTTP + 0.0030965 FAD + 0.0030965 Fe2+ + 0.0030965 Fe3+ + 0.21909 L-glutamine + 0.21909 L-glutamate + 0.50987 Glycine + 0.0030965 Reduced glutathione + 0.13541 GTP + 35.5403 H2O + 0.079264 L-histidine + 0.2418 L-isoleucine + 0.0030965 potassium + 0.02504 KDO(2)-lipid IV(A) with laurate + 0.37539 L-leucine + 0.28544 L-lysine + 0.1278 L-methionine + 0.0030965 magnesium + 0.0030965 Mn2+ + 0.0030965 Menaquinone 8 + 0.0030965 NAD+ + 0.0030965 NADP+ + 0.010648 phosphatidylethanolamine (dioctadecanoyl, n-C18:0) + 0.010648 Phosphatidylethanolamine (14-methyl-hexadecanoyl, anteiso-C17) + 0.010648 Phosphatidylethanolamine (15-methyl-hexadecanoyl, iso-C17) + 0.010648 Phosphatidylglycerol (dioctadecanoyl, n-C18:0) + 0.010648 Phosphatidylglycerol (14-methyl-hexadecanoyl, anteiso-C17) + 0.010648 Phosphatidylglycerol (15-methyl-hexadecanoyl, iso-C17) + 0.15452 L-phenylalanine + 0.0030965 Protoheme + 0.18435 L-proline + Protein biosynthesis + 0.0030965 Putrescine + 0.0030965 Pyridoxal 5-phosphate + 0.0030965 Ubiquinone-8 + 0.0030965 Riboflavin + RNA transcription + 0.17946 L-serine + 0.0030965 Siroheme + 0.0030965 sulfate + 0.0030965 Spermidine + 0.0030965 5,6,7,8-Tetrahydrofolate + 0.0030965 Thiamine diphosphate + 0.21107 L-threonine + 0.047202 L-tryptophan + 0.12068 L-tyrosine + 0.025011 Undecaprenyl diphosphate + 0.090832 UTP + 0.35223 L-valine + 0.0030965 Zinc → 0.025011 Peptidoglycan polymer (n-1 subunits) + 40 ADP + 0.0030965 apoprotein + Produced biomass + 0.0030965 Cobinamide + 0.0030965 5,6-Dimethylbenzimidazole + 40 H+ + 39.9969 phosphate + 0.48459 Diphosphate  (cytosol)

14. flavin reductase (NAD), EC 1.5.1.36, 1.5.1.41
   H+ + NADH + Riboflavin → NAD+ + Reduced riboflavin  (cytosol)
   Genes: BCEN_RS29300

15. ferredoxin oxidoreductase, EC 1.18.1.2
   Reduced ferredoxin + NADP+ ⇌ Oxidized ferredoxin + H+ + NADPH  (cytosol)
   Genes: BLS50_RS09210 [WP_006477532.1] or BCEN_RS12140

16. hydrogenase (ubiquinone-8: 2 protons), periplasmatic
   Hydrogen [cytosol] + 2 H+ [cytosol] + Ubiquinone-8 [cytosol] → 2 H+ [periplasm] + Ubiquinol-8 [cytosol]

17. NADH dehydrogenase (ubiquinone-8 ), EC 1.6.5.3
   H+ + NADH + Ubiquinone-8 → NAD+ + Ubiquinol-8  (cytosol)
   Genes: BCEN_RS22305 or BCEN_RS24735 or BCEN_RS25145 or BCEN_RS17990

18. NADH dehydrogenase (ubiquinone-8 & 3.5 protons), periplasmatic
   4.5 H+ [cytosol] + NADH [cytosol] + Ubiquinone-8 [cytosol] → 3.5 H+ [periplasm] + NAD+ [cytosol] + Ubiquinol-8 [cytosol]

19. NADH dehydrogenase (demethylmenaquinone-8 & 2.8 protons), periplasmatic
   2-Demethylmenaquinone 8 [cytosol] + 3.8 H+ [cytosol] + NADH [cytosol] → 2-Demethylmenaquinol 8 [cytosol] + 2.8 H+ [periplasm] + NAD+ [cytosol]

20. NADH dehydrogenase (demethylmenaquinone-8 & 0 protons), EC 1.6.5.3
   2-Demethylmenaquinone 8 + H+ + NADH → 2-Demethylmenaquinol 8 + NAD+  (cytosol)
   Genes: BCEN_RS22305 or BCEN_RS24735 or BCEN_RS25145 or BCEN_RS17990

21. nitrite Reductase (NADH), EC 1.7.1.15
   5 H+ + 3 NADH + Nitrite → 2 H2O + 3 NAD+ + Ammonium  (cytosol)
   Genes: 331271.8.4014_49.peg or 331271.8.4015_49.peg or 331271.8.4016_52.peg

22. Nitrite reductase (NADP), EC 1.7.1.4
   5 H+ + 3 NADPH + Nitrite → 2 H2O + 3 NADP+ + Ammonium  (cytosol)
   Genes: 331271.8.4014_49.peg or 331271.8.4015_49.peg or 331271.8.4016_52.peg

23. sn-glycerol 3-phosphate:quinone oxidoreductase
   Glycerol 3-phosphate + Chinone ⇌ Dihydroxyacetone phosphate + Hydroquinone  (cytosol)
   Genes: WP_011546146.1 or BCEN_RS23490

24. Cytochrome oxidase, proton pump (Menaquinol), periplasmatic
   4 H+ [cytosol] + Menaquinol 8 [cytosol] + 0.5 O2 [cytosol] → H2O [cytosol] + 4 H+ [periplasm] + Menaquinone 8 [cytosol]

25. NADH dehydrogenase (menaquinone-8 & 0 protons), EC 1.6.5.3
   H+ + Menaquinone 8 + NADH → Menaquinol 8 + NAD+  (cytosol)
   Genes: BCEN_RS22305 or BCEN_RS24735 or BCEN_RS25145 or BCEN_RS17990

26. cytochrome oxidase bd (menaquinol-8: 2 protons), periplasmatic
   2 H+ [cytosol] + Menaquinol 8 [cytosol] + 0.5 O2 [cytosol] → H2O [cytosol] + 2 H+ [periplasm] + Menaquinone 8 [cytosol]

27. NADH dehydrogenase (menaquinone-8 & 2 protons), periplasmatic
   3 H+ [cytosol] + Menaquinone 8 [cytosol] + NADH [cytosol] → 2 H+ [periplasm] + Menaquinol 8 [cytosol] + NAD+ [cytosol]